Carbon metabolism - Cardiocondyla obscurior
KEGG pathway cobs01200
Organism: Cardiocondyla obscurior (Eukaryotes > Animals > Insects > Hymenoptera)
Projected from a reference pathway through KEGG orthologs, so not all of it need apply to this organism.
Only part of this genome's gene assignments is listed here.
Class: Pathway map

[Pentose phosphate pathway (Pentose phosphate cycle) (module M00004, complete in this genome)]
1) beta-D-Glucose 6-phosphate => D-Glucono-1,5-lactone 6-phosphate. beta-D-Glucose 6-phosphate + NADP+ <=> D-Glucono-1,5-lactone 6-phosphate + NADPH + H+ (R02736, EC 1.1.1.363, 1.1.1.49). Catalysed by glucose-6-phosphate 1-dehydrogenase: Zw (139106038). Alternatively: beta-D-Glucose 6-phosphate + NAD+ <=> D-Glucono-1,5-lactone 6-phosphate + NADH + H+ (R10907, EC 1.1.1.363). Catalysed by glucose-6-phosphate 1-dehydrogenase: Zw.
2) D-Glucono-1,5-lactone 6-phosphate => 6-Phospho-D-gluconate. D-Glucono-1,5-lactone 6-phosphate + H2O <=> 6-Phospho-D-gluconate (R02035, EC 3.1.1.31). Catalysed by 6-phosphogluconolactonase: Pgls (139104141).
3) 6-Phospho-D-gluconate => D-Ribulose 5-phosphate. 6-Phospho-D-gluconate + NADP+ <=> D-Ribulose 5-phosphate + CO2 + NADPH + H+ (R01528, EC 1.1.1.44). Catalysed by 6-phosphogluconate dehydrogenase: Pgd (139113348). Alternatively: 6-Phospho-D-gluconate + NAD+ <=> D-Ribulose 5-phosphate + CO2 + NADH + H+ (R10221, EC 1.1.1.343). Catalysed by 6-phosphogluconate dehydrogenase: Pgd.
4) D-Ribulose 5-phosphate <=> D-Xylulose 5-phosphate (R01529, EC 5.1.3.1). Catalysed by ribulose-phosphate 3-epimerase: Rpe (139103672).
5) From the product of step 3: D-Ribulose 5-phosphate <=> D-Ribose 5-phosphate. D-Ribose 5-phosphate <=> D-Ribulose 5-phosphate (R01056, EC 5.3.1.6). Catalysed by ribose 5-phosphate isomerase A: Rpi (139105205).
6) D-Ribose 5-phosphate + D-Xylulose 5-phosphate <=> Sedoheptulose 7-phosphate + D-Glyceraldehyde 3-phosphate. Sedoheptulose 7-phosphate + D-Glyceraldehyde 3-phosphate <=> D-Ribose 5-phosphate + D-Xylulose 5-phosphate (R01641, EC 2.2.1.1). Catalysed by transketolase: 139109330.
7) Sedoheptulose 7-phosphate + D-Glyceraldehyde 3-phosphate <=> D-Erythrose 4-phosphate + D-Fructose 6-phosphate (R08575, EC 2.2.1.2). Catalysed by transaldolase: Taldo (139101521).
8) D-Erythrose 4-phosphate + D-Xylulose 5-phosphate <=> D-Fructose 6-phosphate + D-Glyceraldehyde 3-phosphate. D-Fructose 6-phosphate + D-Glyceraldehyde 3-phosphate <=> D-Erythrose 4-phosphate + D-Xylulose 5-phosphate (R01067, EC 2.2.1.1). Catalysed by transketolase: 139109330.
9) D-Fructose 6-phosphate <=> alpha-D-Glucose 6-phosphate. alpha-D-Glucose 6-phosphate <=> D-Fructose 6-phosphate (R13199, EC 5.3.1.9). Catalysed by glucose-6-phosphate isomerase: Pgi (139101151).
10) alpha-D-Glucose 6-phosphate <=> beta-D-Glucose 6-phosphate (R02739, EC 5.3.1.9). Catalysed by glucose-6-phosphate isomerase: Pgi.

[Glycolysis (Embden-Meyerhof pathway), glucose => pyruvate (module M00001, complete in this genome)]
1) alpha-D-Glucose => alpha-D-Glucose 6-phosphate. ATP + alpha-D-Glucose <=> ADP + alpha-D-Glucose 6-phosphate (R01786, EC 2.7.1.1). Catalysed by hexokinase: 139107871, Hex-a (139108031). Alternatively: alpha-D-Glucose + ADP <=> alpha-D-Glucose 6-phosphate + AMP (R09085, EC 2.7.1.147). Catalysed by ADP-dependent glucokinase: 139111619.
2) alpha-D-Glucose 6-phosphate <=> D-Fructose 6-phosphate. Reaction R13199 (Pgi), as in step 9 of module M00004.
3) D-Fructose 6-phosphate => D-Fructose 1,6-bisphosphate. ATP + D-Fructose 6-phosphate <=> ADP + D-Fructose 1,6-bisphosphate (R00756, EC 2.7.1.11). Catalysed by 6-phosphofructokinase 1: Pfk (139108344).
4) D-Fructose 1,6-bisphosphate <=> Glycerone phosphate + D-Glyceraldehyde 3-phosphate (R01068, EC 4.1.2.13). Catalysed by fructose-bisphosphate aldolase, class I: Ald1 (139106950).
5) Glycerone phosphate <=> D-Glyceraldehyde 3-phosphate. D-Glyceraldehyde 3-phosphate <=> Glycerone phosphate (R01015, EC 5.3.1.1). Catalysed by triosephosphate isomerase (TIM): Tpi (139102042).
6) D-Glyceraldehyde 3-phosphate <=> 3-Phospho-D-glyceroyl phosphate. D-Glyceraldehyde 3-phosphate + Orthophosphate + NAD+ <=> 3-Phospho-D-glyceroyl phosphate + NADH + H+ (R01061, EC 1.2.1.12). Catalysed by glyceraldehyde 3-phosphate dehydrogenase (phosphorylating): 139101846.
7) 3-Phospho-D-glyceroyl phosphate <=> 3-Phospho-D-glycerate. ATP + 3-Phospho-D-glycerate <=> ADP + 3-Phospho-D-glyceroyl phosphate (R01512, EC 2.7.2.3). Catalysed by phosphoglycerate kinase: Pgk (139112500).
8) 3-Phospho-D-glycerate <=> 2-Phospho-D-glycerate. 2-Phospho-D-glycerate <=> 3-Phospho-D-glycerate (R01518, EC 5.4.2.11). Catalysed by 2,3-bisphosphoglycerate-dependent phosphoglycerate mutase: Pglym78 (139106747).
9) 2-Phospho-D-glycerate <=> Phosphoenolpyruvate. 2-Phospho-D-glycerate <=> Phosphoenolpyruvate + H2O (R00658, EC 4.2.1.11). Catalysed by enolase 1/2/3: Eno (139113179).
10) Phosphoenolpyruvate => Pyruvate. Reaction R00200.

[Malonate semialdehyde pathway, propanoyl-CoA => acetyl-CoA (module M00013, complete in this genome)]
1) Propanoyl-CoA => Propenoyl-CoA. Electron-transferring flavoprotein + Propanoyl-CoA <=> Reduced electron-transferring flavoprotein + Propenoyl-CoA (R04432, EC 1.3.8.1). Catalysed by butyryl-CoA dehydrogenase: Arc42 (139109912).
2) Propenoyl-CoA => 3-Hydroxypropionyl-CoA. 3-Hydroxypropionyl-CoA <=> Propenoyl-CoA + H2O (R03045, EC 4.2.1.17, 4.2.1.-). Catalysed by enoyl-CoA hydratase: Echs1 (139106846); multifunctional beta-oxidation protein: 139109075.
3) 3-Hydroxypropionyl-CoA => 3-Hydroxypropanoate. 3-Hydroxypropanoate + CoA <=> 3-Hydroxypropionyl-CoA + H2O (R03158, EC 3.1.2.4). Catalysed by 3-hydroxyisobutyryl-CoA hydrolase: Hibch (139110069).
4) 3-Hydroxypropanoate => 3-Oxopropanoate. 3-Hydroxypropanoate + NAD+ <=> 3-Oxopropanoate + NADH + H+ (R01608, EC 1.1.1.59). Catalysed by 3-hydroxyisobutyrate/3-hydroxypropionate dehydrogenase: 139112184.
5) 3-Oxopropanoate => Acetyl-CoA. 3-Oxopropanoate + CoA + NAD+ <=> Acetyl-CoA + CO2 + NADH + H+ (R00705, EC 1.2.1.18, 1.2.1.27). Catalysed by malonate-semialdehyde dehydrogenase (acetylating) / methylmalonate-semialdehyde dehydrogenase: 139102934. Alternatively: 3-Oxopropanoate + CoA + NADP+ <=> Acetyl-CoA + CO2 + NADPH + H+ (R00706, EC 1.2.1.18). Catalysed by malonate-semialdehyde dehydrogenase (acetylating) / methylmalonate-semialdehyde dehydrogenase: 139102934.

[Citrate cycle, second carbon oxidation, 2-oxoglutarate => oxaloacetate (module M00011, complete in this genome)]
1) 2-Oxoglutarate + Enzyme N6-(lipoyl)lysine => [Dihydrolipoyllysine-residue succinyltransferase] S-succinyldihydrolipoyllysine. 2-Oxoglutarate + Thiamin diphosphate <=> 3-Carboxy-1-hydroxypropyl-ThPP + CO2 (R00621, EC 1.2.4.2). Catalysed by 2-oxoglutarate dehydrogenase E1 component: Nc73ef (139108936). Then: 3-Carboxy-1-hydroxypropyl-ThPP + Enzyme N6-(lipoyl)lysine <=> [Dihydrolipoyllysine-residue succinyltransferase] S-succinyldihydrolipoyllysine + Thiamin diphosphate (R03316, EC 1.2.4.2). Catalysed by 2-oxoglutarate dehydrogenase E1 component: Nc73ef. Alternatively: 2-Oxoglutarate + Enzyme N6-(lipoyl)lysine <=> [Dihydrolipoyllysine-residue succinyltransferase] S-succinyldihydrolipoyllysine + CO2 (R01700, EC 1.2.4.2). Catalysed by 2-oxoglutarate dehydrogenase E1 component: Nc73ef.
2) [Dihydrolipoyllysine-residue succinyltransferase] S-succinyldihydrolipoyllysine => Succinyl-CoA + Enzyme N6-(dihydrolipoyl)lysine. Succinyl-CoA + Enzyme N6-(dihydrolipoyl)lysine <=> CoA + [Dihydrolipoyllysine-residue succinyltransferase] S-succinyldihydrolipoyllysine (R02570, EC 2.3.1.61). Catalysed by 2-oxoglutarate dehydrogenase E2 component (dihydrolipoamide succinyltransferase): 139102073.
3) Enzyme N6-(dihydrolipoyl)lysine => Enzyme N6-(lipoyl)lysine. Enzyme N6-(dihydrolipoyl)lysine + NAD+ <=> Enzyme N6-(lipoyl)lysine + NADH + H+ (R07618, EC 1.8.1.4). Catalysed by dihydrolipoyl dehydrogenase: 139103990.
4) Succinyl-CoA <=> Succinate. GTP + Succinate + CoA <=> GDP + Orthophosphate + Succinyl-CoA (R00432, EC 6.2.1.4). Catalysed by succinyl-CoA synthetase alpha subunit: Scsalpha1 (139101373); succinyl-CoA synthetase beta subunit: Scsbetaa (139108360), 139108870. Alternatively: ITP + Succinate + CoA <=> IDP + Orthophosphate + Succinyl-CoA (R00727, EC 6.2.1.4). Catalysed by succinyl-CoA synthetase alpha subunit: Scsalpha1; succinyl-CoA synthetase beta subunit: Scsbetaa, 139108870.
5) Succinate <=> Fumarate. Quinone + Succinate <=> Hydroquinone + Fumarate (R02164, EC 1.3.5.1). Catalysed by succinate dehydrogenase (ubiquinone) flavoprotein subunit: Sdha (139108510), 139108512; succinate dehydrogenase (ubiquinone) iron-sulfur subunit: 139110214, Sdhb (139112047); succinate dehydrogenase (ubiquinone) cytochrome b560 subunit: 139111475; succinate dehydrogenase (ubiquinone) membrane anchor subunit: Sdhd (139105784).
6) Fumarate <=> (S)-Malate. (S)-Malate <=> Fumarate + H2O (R01082, EC 4.2.1.2). Catalysed by fumarate hydratase, class II: 139111117.
7) (S)-Malate <=> Oxaloacetate. (S)-Malate + NAD+ <=> Oxaloacetate + NADH + H+ (R00342, EC 1.1.1.37). Catalysed by malate dehydrogenase: Mdh1 (139109641); malate dehydrogenase: Mdh2 (139113110).

[Glycine cleavage system (module M00621, complete in this genome)]
1) Glycine + Lipoylprotein <=> [Protein]-S8-aminomethyldihydrolipoyllysine + CO2 (R03425, EC 1.4.4.2). Catalysed by glycine cleavage system P protein (glycine dehydrogenase): 139109824.
2) [Protein]-S8-aminomethyldihydrolipoyllysine + Tetrahydrofolate <=> Dihydrolipoylprotein + 5,10-Methylenetetrahydrofolate + Ammonia (R04125, EC 2.1.2.10). Catalysed by glycine cleavage system T protein (aminomethyltransferase): 139104823.
3) Dihydrolipoylprotein => Lipoylprotein. Dihydrolipoylprotein + NAD+ <=> Lipoylprotein + NADH + H+ (R03815, EC 1.8.1.4). Catalysed by dihydrolipoyl dehydrogenase: 139103990.
4) From the substrate of step 2: Glycine + Tetrahydrofolate => Ammonia + 5,10-Methylenetetrahydrofolate. Glycine + Tetrahydrofolate + NAD+ <=> 5,10-Methylenetetrahydrofolate + Ammonia + CO2 + NADH + H+ (R01221, EC 1.4.1.27). Catalysed by glycine cleavage system P protein (glycine dehydrogenase): 139109824; dihydrolipoyl dehydrogenase: 139103990; glycine cleavage system T protein (aminomethyltransferase): 139104823; glycine cleavage system H protein: Ppl (139111432).

[Serine biosynthesis, glycerate-3P => serine (module M00020, complete in this genome)]
1) 3-Phospho-D-glycerate => 3-Phosphonooxypyruvate. 3-Phospho-D-glycerate + NAD+ <=> 3-Phosphonooxypyruvate + NADH + H+ (R01513, EC 1.1.1.95). Catalysed by D-3-phosphoglycerate dehydrogenase / 2-oxoglutarate reductase: 139109537.
2) 3-Phosphonooxypyruvate => O-Phospho-L-serine. O-Phospho-L-serine + 2-Oxoglutarate <=> 3-Phosphonooxypyruvate + L-Glutamate (R04173, EC 2.6.1.52). Catalysed by phosphoserine aminotransferase: 139111581.
3) O-Phospho-L-serine => L-Serine. O-Phospho-L-serine + H2O <=> L-Serine + Orthophosphate (R00582, EC 3.1.3.3). Catalysed by phosphoserine phosphatase: Aay (139110655).

[Citrate cycle, first carbon oxidation, oxaloacetate => 2-oxoglutarate (module M00010, complete in this genome)]
1) Oxaloacetate + Acetyl-CoA <=> Citrate. Citrate + CoA <=> Acetyl-CoA + H2O + Oxaloacetate (R00351, EC 2.3.3.1). Catalysed by citrate synthase: Kdn (139113364).
2) Citrate => Isocitrate. Reaction R01325 then R01900 or R01324.
3) Isocitrate => 2-Oxoglutarate. Isocitrate + NADP+ <=> Oxalosuccinate + NADPH + H+ (R01899, EC 1.1.1.42). Catalysed by isocitrate dehydrogenase: Idh (139104560). Then: Oxalosuccinate <=> 2-Oxoglutarate + CO2 (R00268, EC 1.1.1.42). Catalysed by isocitrate dehydrogenase: Idh. Alternatively: Isocitrate + NADP+ <=> 2-Oxoglutarate + CO2 + NADPH + H+ (R00267, EC 1.1.1.42). Catalysed by isocitrate dehydrogenase: Idh. Alternatively: Isocitrate + NAD+ <=> 2-Oxoglutarate + CO2 + NADH + H+ (R00709, EC 1.1.1.41). Catalysed by isocitrate dehydrogenase (NAD+): Idh3b (139104845), Idh3a (139106877), Idh3g (139112473).

[Reductive pentose phosphate cycle (Calvin cycle) (module M00165, partly present)]
1) CO2 + D-Ribulose 1,5-bisphosphate => 3-Phospho-D-glycerate. Reaction R00024.
2) 3-Phospho-D-glycerate <=> 3-Phospho-D-glyceroyl phosphate. Reaction R01512 (Pgk), as in step 7 of module M00001.
3) 3-Phospho-D-glyceroyl phosphate <=> D-Glyceraldehyde 3-phosphate. Reaction R01061 (139101846), as in step 6 of module M00001.
4) D-Glyceraldehyde 3-phosphate <=> Glycerone phosphate. Reaction R01015 (Tpi), as in step 5 of module M00001.
5) D-Glyceraldehyde 3-phosphate + Glycerone phosphate <=> D-Fructose 1,6-bisphosphate. Reaction R01068 (Ald1), as in step 4 of module M00001.
6) D-Fructose 1,6-bisphosphate => D-Fructose 6-phosphate. D-Fructose 1,6-bisphosphate + H2O <=> D-Fructose 6-phosphate + Orthophosphate (R00762, EC 3.1.3.11). Catalysed by fructose-1,6-bisphosphatase I: Fbp (139107349).
7) D-Fructose 6-phosphate + D-Glyceraldehyde 3-phosphate <=> D-Erythrose 4-phosphate + D-Xylulose 5-phosphate. Reaction R01067 (139109330), as in step 8 of module M00004.
8) D-Erythrose 4-phosphate + Glycerone phosphate => Sedoheptulose 1,7-bisphosphate. Sedoheptulose 1,7-bisphosphate <=> Glycerone phosphate + D-Erythrose 4-phosphate (R01829, EC 4.1.2.13). Catalysed by fructose-bisphosphate aldolase, class I: Ald1.
9) From the product of step 7: D-Erythrose 4-phosphate + D-Fructose 6-phosphate <=> Sedoheptulose 7-phosphate + D-Glyceraldehyde 3-phosphate. Reaction R08575 (Taldo), as in step 7 of module M00004.
10) From the product of step 8: Sedoheptulose 1,7-bisphosphate => Sedoheptulose 7-phosphate. Reaction R01845.
11) Sedoheptulose 7-phosphate + D-Glyceraldehyde 3-phosphate <=> D-Ribose 5-phosphate + D-Xylulose 5-phosphate. Reaction R01641 (139109330), as in step 6 of module M00004.
12) D-Ribose 5-phosphate <=> D-Ribulose 5-phosphate. Reaction R01056 (Rpi), as in step 5 of module M00004.
13) From the product of step 11: D-Xylulose 5-phosphate <=> D-Ribulose 5-phosphate. Reaction R01529 (Rpe), as in step 4 of module M00004.
14) D-Ribulose 5-phosphate => D-Ribulose 1,5-bisphosphate. Reaction R01523.

[Photorespiration (module M00532, partly present)]
1) D-Ribulose 1,5-bisphosphate => 2-Phosphoglycolate + 3-Phospho-D-glycerate. Reaction R03140.
2) 2-Phosphoglycolate => Glycolate. 2-Phosphoglycolate + H2O <=> Glycolate + Orthophosphate (R01334, EC 3.1.3.18). Catalysed by phosphoglycolate phosphatase: 139112277.
3) Glycolate + Oxygen <=> Glyoxylate + Hydrogen peroxide (R00475, EC 1.1.3.15). Catalysed by (S)-2-hydroxy-acid oxidase: Hao (139113155).
4) Hydrogen peroxide => Oxygen. 2 Hydrogen peroxide <=> Oxygen + 2 H2O (R00009, EC 1.11.1.6). Catalysed by catalase: Cat (139108528).
5) From the product of step 3: Glyoxylate + L-Glutamate => 2-Oxoglutarate + Glycine. Glycine + 2-Oxoglutarate <=> Glyoxylate + L-Glutamate (R00372, EC 2.6.1.44). Catalysed by alanine-glyoxylate transaminase / serine-glyoxylate transaminase / serine-pyruvate transaminase: Agxt (139102070).
- Alternative to step 5: Glyoxylate => Glycine. L-Alanine + Glyoxylate <=> Pyruvate + Glycine (R00369, EC 2.6.1.44). Catalysed by alanine-glyoxylate transaminase / serine-glyoxylate transaminase / serine-pyruvate transaminase: Agxt.
6) Glycine => L-Serine. 5,10-Methylenetetrahydrofolate + Glycine + H2O <=> Tetrahydrofolate + L-Serine (R00945, EC 2.1.2.1). Catalysed by glycine hydroxymethyltransferase: Shmt (139108938).
7) L-Serine + Glyoxylate <=> Hydroxypyruvate + Glycine (R00588, EC 2.6.1.45). Catalysed by alanine-glyoxylate transaminase / serine-glyoxylate transaminase / serine-pyruvate transaminase: Agxt.
8) Hydroxypyruvate => D-Glycerate. Reaction R01388 or R01392.
9) D-Glycerate => 3-Phospho-D-glycerate. Reaction R01514.
10) From the product of step 7: Glycine => Ammonia. Reaction R01221 (139109824, 139103990, 139104823, Ppl), as in step 4 of module M00621.

[Further reactions]
- Crotonoyl-CoA <=> (S)-3-Hydroxybutanoyl-CoA. (S)-3-Hydroxybutanoyl-CoA <=> Crotonoyl-CoA + H2O (R03026, EC 4.2.1.17). Catalysed by enoyl-CoA hydratase: Echs1.
- Acetoacetyl-CoA <=> Acetyl-CoA. 2 Acetyl-CoA <=> CoA + Acetoacetyl-CoA (R00238, EC 2.3.1.9). Catalysed by acetyl-CoA C-acetyltransferase: Acat1 (139103884), Acat2 (139105997).
- Pyruvate => Oxaloacetate. ATP + Pyruvate + HCO3- <=> ADP + Orthophosphate + Oxaloacetate (R00344, EC 6.4.1.1). Catalysed by pyruvate carboxylase: Pcb (139102932).
- D-Glycerate => 2-Phospho-D-glycerate. D-Glycerate + ATP <=> 2-Phospho-D-glycerate + ADP (R08572, EC 2.7.1.165). Catalysed by glycerate 2-kinase: 139106609.
- Oxaloacetate <=> L-Aspartate. L-Aspartate + 2-Oxoglutarate <=> Oxaloacetate + L-Glutamate (R00355, EC 2.6.1.1). Catalysed by aspartate aminotransferase, cytoplasmic: Got1 (139109678); aspartate aminotransferase, mitochondrial: Got2 (139113164).
- Pyruvate <=> L-Alanine. L-Alanine + 2-Oxoglutarate <=> Pyruvate + L-Glutamate (R00258, EC 2.6.1.2). Catalysed by alanine transaminase: 139101412.
- Acetate => Acetyl-CoA. ATP + Acetate + CoA <=> AMP + Diphosphate + Acetyl-CoA (R00235, EC 6.2.1.1). Catalysed by acetyl-CoA synthetase: Accoas (139106985).
- (S)-Malate <=> Pyruvate + CO2. (S)-Malate + NADP+ <=> Pyruvate + CO2 + NADPH + H+ (R00216, EC 1.1.1.40). Catalysed by malate dehydrogenase (oxaloacetate-decarboxylating)(NADP+): Men (139109598), 139113361.
- D-Ribose 5-phosphate <=> 5-Phospho-alpha-D-ribose 1-diphosphate. ATP + D-Ribose 5-phosphate <=> AMP + 5-Phospho-alpha-D-ribose 1-diphosphate (R01049, EC 2.7.6.1). Catalysed by ribose-phosphate pyrophosphokinase: Prps (139111667).
- 2-Oxoglutarate <=> L-Glutamate. L-Glutamate + NADP+ + H2O <=> 2-Oxoglutarate + Ammonia + NADPH + H+ (R00248, EC 1.4.1.3). Catalysed by glutamate dehydrogenase (NAD(P)+): Gdh (139110770).
- Pyruvate => Acetyl-CoA. Pyruvate + CoA + NAD+ <=> Acetyl-CoA + CO2 + NADH + H+ (R00209, EC 1.2.1.104). Catalysed by pyruvate dehydrogenase E1 component subunit alpha: 139109396; pyruvate dehydrogenase E1 component subunit beta: Pdhb (139103075); dihydrolipoyl dehydrogenase: 139103990; pyruvate dehydrogenase E2 component (dihydrolipoyllysine-residue acetyltransferase): Muc (139102863), 139107087.
- Butanoyl-CoA => Crotonoyl-CoA. Butanoyl-CoA + FAD <=> FADH2 + Crotonoyl-CoA (R01175, EC 1.3.8.1). Catalysed by butyryl-CoA dehydrogenase: Arc42.
- 2-Oxoglutarate => Succinyl-CoA. 2-Oxoglutarate + CoA + NAD+ <=> Succinyl-CoA + CO2 + NADH + H+ (R08549, EC 1.2.1.105). Catalysed by 2-oxoglutarate dehydrogenase E1 component: Nc73ef; dihydrolipoyl dehydrogenase: 139103990; 2-oxoglutarate dehydrogenase E2 component (dihydrolipoamide succinyltransferase): 139102073.
- alpha-D-Glucose 6-phosphate <=> beta-D-Fructose 6-phosphate (R02740, EC 5.3.1.9). Catalysed by glucose-6-phosphate isomerase: Pgi.
- L-Serine => Ammonia + Pyruvate. L-Serine <=> Pyruvate + Ammonia (R00220, EC 4.3.1.19). Catalysed by threonine dehydratase: 139107415.
- Formaldehyde => Formate. S-Formylglutathione + H2O <=> Formate + Glutathione (R00527, EC 3.1.2.12). Catalysed by S-formylglutathione hydrolase: 139112312.
- Formaldehyde => Formate. S-(Hydroxymethyl)glutathione + NAD+ <=> S-Formylglutathione + NADH + H+ (R06983, EC 1.1.1.284). Catalysed by S-(hydroxymethyl)glutathione dehydrogenase / alcohol dehydrogenase: Fdh (139109195).

[Modules complete in this genome]
- Serine biosynthesis, glycerate-3P => serine (M00020)
- Citrate cycle, first carbon oxidation, oxaloacetate => 2-oxoglutarate (M00010)
- Citrate cycle, second carbon oxidation, 2-oxoglutarate => oxaloacetate (M00011)
- Glycolysis, core module involving three-carbon compounds (M00002)
- Pentose phosphate pathway (Pentose phosphate cycle) (M00004)
- PRPP biosynthesis, ribose-5P => PRPP (M00005)
- Pentose phosphate pathway, oxidative phase, glucose-6P => ribulose-5P (M00006)
- Glycolysis (Embden-Meyerhof pathway), glucose => pyruvate (M00001)
- Pentose phosphate pathway, non-oxidative phase, fructose-6P => ribose-5P (M00007)
- Malonate semialdehyde pathway, propanoyl-CoA => acetyl-CoA (M00013)
- Glycine cleavage system (M00621)
- Pyruvate oxidation, pyruvate => acetyl-CoA (M00307)
